A KEGG organism pathway
Organism: Mycobacterium tuberculosis KZN 4207 (Prokaryotes > Bacteria > Actinomycetota > Mycobacterium)
Derived from the reference map by orthology, which does not show that the pathway is active here.

Reaction sequence 1:
Step 1: D-Fructose 6-phosphate <=> D-Mannose 6-phosphate. D-Mannose 6-phosphate <=> D-Fructose 6-phosphate (R00772, EC 5.3.1.8). Catalysed by mannose-6-phosphate isomerase: TBSG_03326.
Step 2: D-Mannose 6-phosphate <=> D-Mannose 1-phosphate (R01818, EC 5.4.2.8). Catalysed by phosphomannomutase: TBSG_03328, TBSG_03379.
Step 3: D-Mannose 1-phosphate => GDP-mannose. GTP + D-Mannose 1-phosphate <=> Diphosphate + GDP-mannose (R00885, EC 2.7.7.13). Catalysed by mannose-1-phosphate guanylyltransferase: TBSG_03335.

Reaction sequence 2:
Step 1: GDP-mannose => GDP-4-dehydro-6-deoxy-D-mannose. GDP-mannose <=> GDP-4-dehydro-6-deoxy-D-mannose + H2O (R00888, EC 4.2.1.47). Catalysed by GDPmannose 4,6-dehydratase: TBSG_02477.
Step 2: GDP-4-dehydro-6-deoxy-D-mannose <=> GDP-6-deoxy-D-mannose. GDP-6-deoxy-D-mannose + NAD+ <=> GDP-4-dehydro-6-deoxy-D-mannose + NADH + H+ (R03397, EC 1.1.1.281). Catalysed by GDP-4-dehydro-6-deoxy-D-mannose reductase: TBSG_00113. Alternatively: GDP-6-deoxy-D-mannose + NADP+ <=> GDP-4-dehydro-6-deoxy-D-mannose + NADPH + H+ (R03399, EC 1.1.1.281). Catalysed by GDP-4-dehydro-6-deoxy-D-mannose reductase: TBSG_00113.

Further reactions:
  GDP-4-dehydro-6-deoxy-D-mannose => GDP-L-fucose. GDP-L-fucose + NADP+ <=> GDP-4-dehydro-6-deoxy-D-mannose + NADPH + H+ (R05692, EC 1.1.1.271). Catalysed by GDP-L-fucose synthase: TBSG_02476.
  D-Fructose 6-phosphate => D-Fructose 1,6-bisphosphate. ATP + D-Fructose 6-phosphate <=> ADP + D-Fructose 1,6-bisphosphate (R00756, EC 2.7.1.11). Catalysed by 6-phosphofructokinase 2: TBSG_01965; ATP-dependent phosphofructokinase / diphosphate-dependent phosphofructokinase: TBSG_00966.
  D-Fructose 1,6-bisphosphate => D-Fructose 6-phosphate. D-Fructose 1,6-bisphosphate + H2O <=> D-Fructose 6-phosphate + Orthophosphate (R00762, EC 3.1.3.11). Catalysed by fructose-1,6-bisphosphatase II: TBSG_02901; fructose-bisphosphatase: TBSG_03282.
  D-Fructose 6-phosphate <=> D-Fructose 1,6-bisphosphate. Diphosphate + D-Fructose 6-phosphate <=> Orthophosphate + D-Fructose 1,6-bisphosphate (R00764, EC 2.7.1.90). Catalysed by ATP-dependent phosphofructokinase / diphosphate-dependent phosphofructokinase: TBSG_00966.
  D-Fructose 1,6-bisphosphate <=> D-Glyceraldehyde 3-phosphate. D-Fructose 1,6-bisphosphate <=> Glycerone phosphate + D-Glyceraldehyde 3-phosphate (R01068, EC 4.1.2.13). Catalysed by fructose-bisphosphate aldolase, class II: TBSG_00370.
  D-Glyceraldehyde 3-phosphate <=> Glycerone phosphate (R01015, EC 5.3.1.1). Catalysed by triosephosphate isomerase (TIM): TBSG_02555.
  D-Fructose 1-phosphate <=> Glycerone phosphate + D-Glyceraldehyde (R02568, EC 4.1.2.13). Catalysed by fructose-bisphosphate aldolase, class II: TBSG_00370.
  L-Fuculose 1-phosphate => (S)-Lactaldehyde + Glycerone phosphate. L-Fuculose 1-phosphate <=> Glycerone phosphate + (S)-Lactaldehyde (R02262, EC 4.1.2.17). Catalysed by L-fuculose-phosphate aldolase: TBSG_00745.
  D-Allose 6-phosphate <=> D-Allulose 6-phosphate (R09030, EC 5.3.1.6). Catalysed by ribose 5-phosphate isomerase B: TBSG_01518.

Name of this pathway: Fructose and mannose metabolism - Mycobacterium tuberculosis KZN 4207
KEGG pathway mtk00051
Class: Metabolism > Carbohydrate metabolism

Modules complete in this genome:
  GDP-L-Fuc biosynthesis, GDP-Man => GDP-L-Fuc (M01016)
  GDP-Man biosynthesis, Fru-6P => GDP-Man (M01000)
  GDP-D-Rha biosynthesis, GDP-Man => GDP-D-Rha (M01018)
